Transport in an organism or community that the file does not name
Subsystem of (+DemandPHBrxns)_Model (EnuhBlaise/Halomonas-elongata-Genome-Scale-Model), a genome-scale metabolic model of an organism or community that the file does not name. It holds 111 reactions and 170 genes.
The model file names no subsystems; reactions are grouped by the subsystem or pathway that their identifiers have in BiGG, VMH, KEGG or MetaCyc, so a group may be only a fragment of its pathway.

reaction | equation | compartment | EC | gene rule | PMID
2  hydroxymethyl phenol transport inout via proton symport | H+ [extracellular space] + 2 Hydroxymethyl phenol [extracellular space] <=> H+ [cytosol] + 2 Hydroxymethyl phenol [cytosol] | several | - | - | -
2 Phosphoglycolate transport inout via proton symport | H+ [extracellular space] + 2-Phosphoglycolate [extracellular space] <=> 2-Phosphoglycolate [cytosol] + H+ [cytosol] | several | - | - | -
4-hydroxy-L-threonine transport | 4-Hydroxy-L-threonine [extracellular space] <=> 4-Hydroxy-L-threonine [periplasm] | several | - | fig_6666666_879901_peg_1602 | -
N-Acetyl-D-glucosamine transport via PEP:Pyr PTS | Phosphoenolpyruvate [cytosol] + N-Acetyl-D-glucosamine [extracellular space] => N-Acetyl-D-glucosamine 6-phosphate [cytosol] + Pyruvate [cytosol] | several | - | fig_6666666_879901_peg_1610 or (fig_6666666_879901_peg_1610 and fig_6666666_879901_peg_3537) or (fig_6666666_879901_peg_1610 and fig_6666666_879901_peg_3537 and fig_6666666_879901_peg_3672) | -
Adenosine transport in via proton symport | Adenosine [extracellular space] + H+ [extracellular space] => Adenosine [cytosol] + H+ [cytosol] | several | - | fig_6666666_879901_peg_2214 | -
L-alanine transport via ABC system | ATP [cytosol] + H2O [cytosol] + L-Alanine [extracellular space] => ADP [cytosol] + L-Alanine [cytosol] + H+ [cytosol] + Phosphate [cytosol] | several | - | fig_6666666_879901_peg_425 or (fig_6666666_879901_peg_422 and fig_6666666_879901_peg_423 and fig_6666666_879901_peg_424 and fig_6666666_879901_peg_425 and fig_6666666_879901_peg_806) | -
L-arabinose transport via ABC system | ATP [cytosol] + H2O [cytosol] + L-Arabinose [extracellular space] => ADP [cytosol] + L-Arabinose [cytosol] + H+ [cytosol] + Phosphate [cytosol] | several | 3.6.3.17 | (fig_6666666_879901_peg_1074 and fig_6666666_879901_peg_1075 and fig_6666666_879901_peg_852) or (fig_6666666_879901_peg_1076 and fig_6666666_879901_peg_1077 and fig_6666666_879901_peg_1078) | -
L-arabinose transport via proton symport | L-Arabinose [extracellular space] + H+ [extracellular space] <=> L-Arabinose [cytosol] + H+ [cytosol] | several | - | fig_6666666_879901_peg_557 or fig_6666666_879901_peg_960 | -
L asparagine reversible transport via proton symport | L-Asparagine [extracellular space] + H+ [extracellular space] <=> L-Asparagine [cytosol] + H+ [cytosol] | several | - | - | -
L-aspartate transport via ABC system | ATP [cytosol] + H2O [cytosol] + L-Aspartate [extracellular space] => ADP [cytosol] + L-Aspartate [cytosol] + H+ [cytosol] + Phosphate [cytosol] | several | 3.6.3.21 | fig_6666666_879901_peg_687 | -
L aspartate reversible transport via proton symport | L-Aspartate [extracellular space] + H+ [extracellular space] <=> L-Aspartate [cytosol] + H+ [cytosol] | several | - | fig_6666666_879901_peg_803 | -
Cadminum transport out via antiport | Cadmium [cytosol] + H+ [extracellular space] + Potassium [extracellular space] => H+ [cytosol] + Potassium [cytosol] + Cadmium [extracellular space] | several | - | - | -
Choline transport via ABC system | ATP [cytosol] + H2O [cytosol] + Choline [extracellular space] => ADP [cytosol] + Choline [cytosol] + H+ [cytosol] + Phosphate [cytosol] | several | - | fig_6666666_879901_peg_1834 or (fig_6666666_879901_peg_1636 and fig_6666666_879901_peg_1833) or (fig_6666666_879901_peg_3904 and fig_6666666_879901_peg_3905 and fig_6666666_879901_peg_3906 and fig_6666666_879901_peg_3907) | -
Choline sulfate transport in via ABC system | ATP [cytosol] + H2O [cytosol] + Choline sulfate [extracellular space] => ADP [cytosol] + H+ [cytosol] + Phosphate [cytosol] + Choline sulfate [cytosol] | several | - | fig_6666666_879901_peg_1636 and fig_6666666_879901_peg_1833 | -
Cobalt (Co+2) transport via diffusion (extracellular to cytoplasm) | Co2+ [cytosol] <=> Co2+ [extracellular space] | several | - | fig_6666666_879901_peg_1369 | -
L-carnitine transport via ABC system | ATP [cytosol] + H2O [cytosol] + L-Carnitine [extracellular space] => ADP [cytosol] + L-Carnitine [cytosol] + H+ [cytosol] + Phosphate [cytosol] | several | - | fig_6666666_879901_peg_1834 or (fig_6666666_879901_peg_1636 and fig_6666666_879901_peg_1833) | -
Chromate transport out via proton antiport | H+ [extracellular space] + Chromate [cytosol] => H+ [cytosol] + Chromate [extracellular space] | several | - | fig_6666666_879901_peg_1685 or fig_6666666_879901_peg_1686 | -
Copper export via ATPase | ATP [cytosol] + Cu2+ [cytosol] + H2O [cytosol] => ADP [cytosol] + H+ [cytosol] + Phosphate [cytosol] + Cu2+ [extracellular space] | several | 3.6.3.4 | fig_6666666_879901_peg_1921 or fig_6666666_879901_peg_1924 | -
Cytidine transport in via proton symport | Cytidine [extracellular space] + H+ [extracellular space] => Cytidine [cytosol] + H+ [cytosol] | several | - | fig_6666666_879901_peg_2214 | -
Diacetyl transport out via proton antiport | H+ [extracellular space] + Diacetyl [cytosol] => H+ [cytosol] + Diacetyl [extracellular space] | several | - | - | -
D-alanine transport via proton symport | D-Alanine [extracellular space] + H+ [extracellular space] <=> D-Alanine [cytosol] + H+ [cytosol] | several | - | fig_6666666_879901_peg_2375 or fig_6666666_879901_peg_2874 or fig_6666666_879901_peg_2906 | -
Dextrin transport in via proton symport | H+ [extracellular space] + Dextrin [extracellular space] => H+ [cytosol] + Dextrin [cytosol] | several | - | - | -
Dipeptide transport via ABC system  cgly | ATP [cytosol] + H2O [cytosol] + Cys-Gly [extracellular space] => ADP [cytosol] + Cys-Gly [cytosol] + H+ [cytosol] + Phosphate [cytosol] | several | - | fig_6666666_879901_peg_1621 and fig_6666666_879901_peg_193 and fig_6666666_879901_peg_264 | -
D-serine transport via proton symport | H+ [extracellular space] + D-Serine [extracellular space] <=> H+ [cytosol] + D-Serine [cytosol] | several | - | fig_6666666_879901_peg_2874 | -
Iron (II) transport via ABC system | ATP [cytosol] + H2O [cytosol] + Fe2+ [extracellular space] => ADP [cytosol] + Fe2+ [cytosol] + H+ [cytosol] + Phosphate [cytosol] | several | - | fig_6666666_879901_peg_1526 or fig_6666666_879901_peg_553 or (fig_6666666_879901_peg_1900 and fig_6666666_879901_peg_2677) | -
Iron (III) transport via ABC system | ATP [cytosol] + H2O [cytosol] + Fe3+ [extracellular space] => ADP [cytosol] + Fe3+ [cytosol] + H+ [cytosol] + Phosphate [cytosol] | several | 3.6.3.30 | fig_6666666_879901_peg_1526 or fig_6666666_879901_peg_18 or fig_6666666_879901_peg_2700 or fig_6666666_879901_peg_3806 or (fig_6666666_879901_peg_18 and fig_6666666_879901_peg_3806) | -
Iron  III  dicitrate transport via ABC system | ATP [cytosol] + H2O [cytosol] + 2 Citrate [extracellular space] + Fe3+ [extracellular space] => ADP [cytosol] + 2 Citrate [cytosol] + Fe3+ [cytosol] + H+ [cytosol] + Phosphate [cytosol] | several | - | fig_6666666_879901_peg_3137 or fig_6666666_879901_peg_3138 or (fig_6666666_879901_peg_3137 and fig_6666666_879901_peg_3138) or (fig_6666666_879901_peg_2039 and fig_6666666_879901_peg_2040 and fig_6666666_879901_peg_2041) | -
Folate transport via proton simport | H+ [extracellular space] + Folate [extracellular space] <=> H+ [cytosol] + Folate [cytosol] | several | - | - | -
D-fructose transport via PEP:Pyr PTS | Phosphoenolpyruvate [cytosol] + D-Fructose [extracellular space] => D-Fructose 1-phosphate [cytosol] + Pyruvate [cytosol] | several | - | (fig_6666666_879901_peg_1610 and fig_6666666_879901_peg_2630) or (fig_6666666_879901_peg_1610 and fig_6666666_879901_peg_3672) or (fig_6666666_879901_peg_2628 and fig_6666666_879901_peg_2630) or (fig_6666666_879901_peg_1610 and fig_6666666_879901_peg_3670 and fig_6666666_879901_peg_3672) | -
D-fructose transport in via proton symport (periplasm) | D-Fructose [periplasm] + H+ [periplasm] => D-Fructose [cytosol] + H+ [cytosol] | several | - | fig_6666666_879901_peg_858 | -
Fumarate reversible transport via symport | Fumarate [extracellular space] + H+ [extracellular space] <=> Fumarate [cytosol] + H+ [cytosol] | several | - | fig_6666666_879901_peg_1130 | -
D-galactose transport via ABC system | ATP [cytosol] + H2O [cytosol] + D-Galactose [extracellular space] => ADP [cytosol] + D-Galactose [cytosol] + H+ [cytosol] + Phosphate [cytosol] | several | 3.6.3.17 | fig_6666666_879901_peg_2950 | -
Galactarate transport in via proton symport | H+ [extracellular space] + D Galactarate [extracellular space] => H+ [cytosol] + D Galactarate [cytosol] | several | - | - | -
D galactose transport in via proton symport | D-Galactose [extracellular space] + H+ [extracellular space] => D-Galactose [cytosol] + H+ [cytosol] | several | - | fig_6666666_879901_peg_2087 or fig_6666666_879901_peg_557 | -
Galactitol transport via PEP:Pyr PTS | Phosphoenolpyruvate [cytosol] + Galactitol [extracellular space] => Galactitol 1-phosphate [cytosol] + Pyruvate [cytosol] | several | - | fig_6666666_879901_peg_1610 | -
D-glucosamine transport via PEP:Pyr PTS | Phosphoenolpyruvate [cytosol] + D-Glucosamine [extracellular space] => D-Glucosamine 6-phosphate [cytosol] + Pyruvate [cytosol] | several | - | fig_6666666_879901_peg_1610 or (fig_6666666_879901_peg_1610 and fig_6666666_879901_peg_3672) | -
Gamma butyrobetaine transport in via ABC system | ATP [cytosol] + H2O [cytosol] + Gamma-butyrobetaine [extracellular space] => ADP [cytosol] + Gamma-butyrobetaine [cytosol] + H+ [cytosol] + Phosphate [cytosol] | several | - | fig_6666666_879901_peg_1636 and fig_6666666_879901_peg_1833 | -
D-glucose transport via ABC system | ATP [cytosol] + H2O [cytosol] + D-Glucose [extracellular space] => ADP [cytosol] + D-Glucose [cytosol] + H+ [cytosol] + Phosphate [cytosol] | several | 3.6.3.17 | fig_6666666_879901_peg_2650 and fig_6666666_879901_peg_2651 and fig_6666666_879901_peg_3754 | -
D-gluconate transport via proton symport, reversible | D-Gluconate [extracellular space] + H+ [extracellular space] <=> D-Gluconate [cytosol] + H+ [cytosol] | several | - | fig_6666666_879901_peg_3097 | -
D-glucose transport via PEP:Pyr PTS | Phosphoenolpyruvate [cytosol] + D-Glucose [extracellular space] => D-Glucose 6-phosphate [cytosol] + Pyruvate [cytosol] | several | - | fig_6666666_879901_peg_1610 or (fig_6666666_879901_peg_1610 and fig_6666666_879901_peg_3672) | -
L-glutamine transport via ABC system | ATP [cytosol] + H2O [cytosol] + L-Glutamine [extracellular space] => ADP [cytosol] + L-Glutamine [cytosol] + H+ [cytosol] + Phosphate [cytosol] | several | 3.6.3.21 | fig_6666666_879901_peg_687 or (fig_6666666_879901_peg_1494 and fig_6666666_879901_peg_2559) or (fig_6666666_879901_peg_3739 and fig_6666666_879901_peg_3740 and fig_6666666_879901_peg_3741) | -
L-glutamate transport via ABC system | ATP [cytosol] + H2O [cytosol] + L-Glutamate [extracellular space] => ADP [cytosol] + L-Glutamate [cytosol] + H+ [cytosol] + Phosphate [cytosol] | several | 3.6.3.21 | fig_6666666_879901_peg_687 or (fig_6666666_879901_peg_1493 and fig_6666666_879901_peg_1494) | -
L glutamate transport via proton symport  reversible | L-Glutamate [extracellular space] + H+ [extracellular space] <=> L-Glutamate [cytosol] + H+ [cytosol] | several | - | fig_6666666_879901_peg_1130 or fig_6666666_879901_peg_803 | -
Na+/glutamate symport | L-Glutamate [extracellular space] + Sodium [extracellular space] => L-Glutamate [cytosol] + Sodium [cytosol] | several | - | fig_6666666_879901_peg_1130 or fig_6666666_879901_peg_803 | -
Glycine transport via ABC system | ATP [cytosol] + H2O [cytosol] + Glycine [periplasm] => ADP [cytosol] + Glycine [cytosol] + H+ [cytosol] + Phosphate [cytosol] | several | - | (fig_6666666_879901_peg_4069 and fig_6666666_879901_peg_4070 and fig_6666666_879901_peg_4071 and fig_6666666_879901_peg_4072) or (fig_6666666_879901_peg_805 and fig_6666666_879901_peg_806 and fig_6666666_879901_peg_807 and fig_6666666_879901_peg_808 and fig_6666666_879901_peg_809) | -
Glycine betaine transport via ABC system | ATP [cytosol] + H2O [cytosol] + Glycine betaine [extracellular space] => ADP [cytosol] + Glycine betaine [cytosol] + H+ [cytosol] + Phosphate [cytosol] | several | - | fig_6666666_879901_peg_1834 or (fig_6666666_879901_peg_1636 and fig_6666666_879901_peg_1833) or (fig_6666666_879901_peg_2012 and fig_6666666_879901_peg_2013) or (fig_6666666_879901_peg_2011 and fig_6666666_879901_peg_2012 and fig_6666666_879901_peg_2013) or (fig_6666666_879901_peg_3904 and fig_6666666_879901_peg_3905 and fig_6666666_879901_peg_3906 and fig_6666666_879901_peg_3907) | -
Glycine betaine transport via proton symport, reversible | Glycine betaine [extracellular space] + H+ [extracellular space] <=> Glycine betaine [cytosol] + H+ [cytosol] | several | - | fig_6666666_879901_peg_1101 or fig_6666666_879901_peg_1190 or fig_6666666_879901_peg_1423 | -
Sn-Glycerol 3-phosphate transport via ABC system | ATP [cytosol] + H2O [cytosol] + Glycerol 3-phosphate [extracellular space] => ADP [cytosol] + Glycerol 3-phosphate [cytosol] + H+ [cytosol] + Phosphate [cytosol] | several | 3.6.3.20 | (fig_6666666_879901_peg_1039 and fig_6666666_879901_peg_3754) or (fig_6666666_879901_peg_1073 and fig_6666666_879901_peg_342) or (fig_6666666_879901_peg_1041 and fig_6666666_879901_peg_853 and fig_6666666_879901_peg_854) or (fig_6666666_879901_peg_3751 and fig_6666666_879901_peg_3752 and fig_6666666_879901_peg_3753 and fig_6666666_879901_peg_3754) | -
Hexadecanoate transport via proton symport | H+ [extracellular space] + Hexadecanoate (n-C16:0) [extracellular space] => H+ [cytosol] + Hexadecanoate (n-C16:0) [cytosol] | several | - | fig_6666666_879901_peg_2263 | -
Hexadecanoate transport via proton symport | H+ [periplasm] + Hexadecanoate (n-C16:0) [periplasm] => H+ [cytosol] + Hexadecanoate (n-C16:0) [cytosol] | several | - | fig_6666666_879901_peg_1959 or fig_6666666_879901_peg_2263 | -
Hexanesulfonate transport via ABC system | ATP [cytosol] + H2O [cytosol] + Hexanesulfonate [extracellular space] => ADP [cytosol] + H+ [cytosol] + Phosphate [cytosol] + Hexanesulfonate [cytosol] | several | - | fig_6666666_879901_peg_2732 | -
L-histidine transport via ABC system | ATP [cytosol] + H2O [cytosol] + L-Histidine [extracellular space] => ADP [cytosol] + H+ [cytosol] + L-Histidine [cytosol] + Phosphate [cytosol] | several | 3.6.3.21 | fig_6666666_879901_peg_1216 and fig_6666666_879901_peg_1217 | -
L-isoleucine transport via ABC system | ATP [cytosol] + H2O [cytosol] + L-Isoleucine [extracellular space] => ADP [cytosol] + H+ [cytosol] + L-Isoleucine [cytosol] + Phosphate [cytosol] | several | - | fig_6666666_879901_peg_425 or (fig_6666666_879901_peg_422 and fig_6666666_879901_peg_423 and fig_6666666_879901_peg_424 and fig_6666666_879901_peg_425 and fig_6666666_879901_peg_806) | -
Inositol transport in via ABC transport | ATP [cytosol] + H2O [cytosol] + Myo-Inositol [extracellular space] => ADP [cytosol] + H+ [cytosol] + Myo-Inositol [cytosol] + Phosphate [cytosol] | several | - | fig_6666666_879901_peg_1041 | -
Potassium transport via uniport (facilitated diffusion) | Potassium [extracellular space] => Potassium [cytosol] | several | - | fig_6666666_879901_peg_1156 | -
Lactose transport via ABC system (import) | ATP [cytosol] + H2O [cytosol] + Lactose [extracellular space] => ADP [cytosol] + H+ [cytosol] + Lactose [cytosol] + Phosphate [cytosol] | several | - | fig_6666666_879901_peg_1074 | -
L-leucine transport via ABC system | ATP [cytosol] + H2O [cytosol] + L-Leucine [extracellular space] => ADP [cytosol] + H+ [cytosol] + L-Leucine [cytosol] + Phosphate [cytosol] | several | - | fig_6666666_879901_peg_425 or (fig_6666666_879901_peg_422 and fig_6666666_879901_peg_423 and fig_6666666_879901_peg_424 and fig_6666666_879901_peg_425 and fig_6666666_879901_peg_806) | -
L lysine transport out via proton antiport reversible | L-Lysine [cytosol] + H+ [extracellular space] => H+ [cytosol] + L-Lysine [extracellular space] | several | - | fig_6666666_879901_peg_1363 | -
Malate HNa lactate antiporter | L-Lactate [cytosol] + Sodium [cytosol] + 2 H+ [extracellular space] + L-Malate [extracellular space] => 2 H+ [cytosol] + L-Malate [cytosol] + L-Lactate [extracellular space] + Sodium [extracellular space] | several | - | fig_6666666_879901_peg_1208 | -
L malate reversible transport via proton symport | H+ [extracellular space] + L-Malate [extracellular space] <=> H+ [cytosol] + L-Malate [cytosol] | several | - | fig_6666666_879901_peg_1130 | -
Maltose transport via ABC system | ATP [cytosol] + H2O [cytosol] + Maltose [extracellular space] => ADP [cytosol] + H+ [cytosol] + Maltose [cytosol] + Phosphate [cytosol] | several | 3.6.3.19 | fig_6666666_879901_peg_1040 or fig_6666666_879901_peg_2652 or (fig_6666666_879901_peg_1039 and fig_6666666_879901_peg_3754) or (fig_6666666_879901_peg_2650 and fig_6666666_879901_peg_2651 and fig_6666666_879901_peg_3754) or (fig_6666666_879901_peg_2642 and fig_6666666_879901_peg_2643 and fig_6666666_879901_peg_2644 and fig_6666666_879901_peg_2645 and fig_6666666_879901_peg_2647) | -
MALTHPabc | ATP [cytosol] + H2O [cytosol] + Maltoheptaose [extracellular space] => ADP [cytosol] + H+ [cytosol] + Maltoheptaose [cytosol] + Phosphate [cytosol] | several | - | fig_6666666_879901_peg_2650 and fig_6666666_879901_peg_2651 and fig_6666666_879901_peg_3754 | -
Maltohexaose transport via ABC system | ATP [cytosol] + H2O [cytosol] + Maltohexaose [extracellular space] => ADP [cytosol] + H+ [cytosol] + Maltohexaose [cytosol] + Phosphate [cytosol] | several | - | fig_6666666_879901_peg_2642 and fig_6666666_879901_peg_2643 and fig_6666666_879901_peg_2644 and fig_6666666_879901_peg_2645 and fig_6666666_879901_peg_2647 | -
Maltose transport via PEP:Pyr PTS | Phosphoenolpyruvate [cytosol] + Maltose [extracellular space] => Maltose 6'-phosphate [cytosol] + Pyruvate [cytosol] | several | - | (fig_6666666_879901_peg_1610 and fig_6666666_879901_peg_2645) or (fig_6666666_879901_peg_1610 and fig_6666666_879901_peg_3672) | -
Maltotriose transport via ABC system | ATP [cytosol] + H2O [cytosol] + Maltotriose [extracellular space] => ADP [cytosol] + H+ [cytosol] + Maltotriose [cytosol] + Phosphate [cytosol] | several | 3.6.3 | fig_6666666_879901_peg_2642 and fig_6666666_879901_peg_2643 and fig_6666666_879901_peg_2644 and fig_6666666_879901_peg_2645 and fig_6666666_879901_peg_2647 | -
MAN1P transport inout via proton symport | H+ [extracellular space] + D-Mannose 1-phosphate [extracellular space] <=> H+ [cytosol] + D-Mannose 1-phosphate [cytosol] | several | - | - | -
D-mannose transport via PEP:Pyr PTS | Phosphoenolpyruvate [cytosol] + D-Mannose [extracellular space] => D-Mannose 6-phosphate [cytosol] + Pyruvate [cytosol] | several | - | fig_6666666_879901_peg_1610 or (fig_6666666_879901_peg_1610 and fig_6666666_879901_peg_3672) | -
L-methionine transport via ABC system | ATP [cytosol] + H2O [cytosol] + L-Methionine [extracellular space] => ADP [cytosol] + H+ [cytosol] + L-Methionine [cytosol] + Phosphate [cytosol] | several | - | fig_6666666_879901_peg_2559 or (fig_6666666_879901_peg_20 and fig_6666666_879901_peg_2280) or (fig_6666666_879901_peg_1049 and fig_6666666_879901_peg_1050 and fig_6666666_879901_peg_1051) | -
Magnesium transport in/out via permease (no H+) | Magnesium [extracellular space] => Magnesium [cytosol] | several | - | fig_6666666_879901_peg_1369 or fig_6666666_879901_peg_673 | -
Manganese transport via ABC system | ATP [cytosol] + H2O [cytosol] + Mn2+ [extracellular space] => ADP [cytosol] + H+ [cytosol] + Mn2+ [cytosol] + Phosphate [cytosol] | several | 3.6.3.35 | fig_6666666_879901_peg_1682 or fig_6666666_879901_peg_3340 or (fig_6666666_879901_peg_783 and fig_6666666_879901_peg_784 and fig_6666666_879901_peg_785) or (fig_6666666_879901_peg_2032 and fig_6666666_879901_peg_2033 and fig_6666666_879901_peg_2034 and fig_6666666_879901_peg_2035) | -
Mannitol transport via PEP:Pyr PTS | Phosphoenolpyruvate [cytosol] + D-Mannitol [extracellular space] => D-Mannitol 1-phosphate [cytosol] + Pyruvate [cytosol] | several | - | fig_6666666_879901_peg_1610 or (fig_6666666_879901_peg_1610 and fig_6666666_879901_peg_3672) | -
Molybdate transport via ABC system | ATP [cytosol] + H2O [cytosol] + Molybdate [extracellular space] => ADP [cytosol] + H+ [cytosol] + Molybdate [cytosol] + Phosphate [cytosol] | several | 3.6.3.29 | fig_6666666_879901_peg_1900 or fig_6666666_879901_peg_3692 | -
NADH: quinone oxidoreductas, NQR-type | 4 H+ [cytosol] + Sodium [cytosol] + Nicotinamide adenine dinucleotide - reduced [cytosol] + Ubiquinone-8 [cytosol] => Nicotinamide adenine dinucleotide [cytosol] + Ubiquinol-8 [cytosol] + 3 H+ [periplasm] + Sodium [periplasm] | several | - | fig_6666666_879901_peg_110 and fig_6666666_879901_peg_111 and fig_6666666_879901_peg_112 and fig_6666666_879901_peg_113 and fig_6666666_879901_peg_114 and fig_6666666_879901_peg_115 | -
Sodium proton antiporter (H:NA is 2) | Sodium [cytosol] + 2 H+ [extracellular space] => 2 H+ [cytosol] + Sodium [extracellular space] | several | - | fig_6666666_879901_peg_352 | -
Ammonia ireversible transport (periplasm) | H+ [periplasm] + Ammonium [periplasm] => H+ [cytosol] + Ammonium [cytosol] | several | - | fig_6666666_879901_peg_3017 | -
Nickel transport via ABC system | ATP [cytosol] + H2O [cytosol] + Nickel [extracellular space] => ADP [cytosol] + H+ [cytosol] + Nickel [cytosol] + Phosphate [cytosol] | several | 3.6.3.24 | fig_6666666_879901_peg_108 or fig_6666666_879901_peg_1832 | -
Octadecanoate transport via proton symport | H+ [extracellular space] + Octadecanoate (n-C18:0) [extracellular space] => H+ [cytosol] + Octadecanoate (n-C18:0) [cytosol] | several | - | fig_6666666_879901_peg_2263 | -
Octadecanoate transport via proton symport | H+ [periplasm] + Octadecanoate (n-C18:0) [periplasm] => H+ [cytosol] + Octadecanoate (n-C18:0) [cytosol] | several | - | fig_6666666_879901_peg_1846 | -
Octadecenoate transport via proton symport | H+ [periplasm] + Octadecenoate (n-C18:1) [periplasm] => H+ [cytosol] + Octadecenoate (n-C18:1) [cytosol] | several | - | fig_6666666_879901_peg_1846 | -
Pdima translocase | Phthiocerol dimycocerosate A (Mtb) [cytosol] => Phthiocerol dimycocerosate A (Mtb) [extracellular space] | several | - | - | -
Phosphate transport via ABC system | ATP [cytosol] + H2O [cytosol] + Phosphate [extracellular space] => ADP [cytosol] + H+ [cytosol] + 2 Phosphate [cytosol] | several | 3.6.3.27 | fig_6666666_879901_peg_1838 or (fig_6666666_879901_peg_1838 and fig_6666666_879901_peg_1839 and fig_6666666_879901_peg_1840) | -
L-proline transport via ABC system | ATP [cytosol] + H2O [cytosol] + L-Proline [extracellular space] => ADP [cytosol] + H+ [cytosol] + Phosphate [cytosol] + L-Proline [cytosol] | several | - | fig_6666666_879901_peg_18 or fig_6666666_879901_peg_1834 or (fig_6666666_879901_peg_2011 and fig_6666666_879901_peg_2012 and fig_6666666_879901_peg_2013) | -
Putrescine transport via ABC system | ATP [cytosol] + H2O [cytosol] + Putrescine [extracellular space] => ADP [cytosol] + H+ [cytosol] + Phosphate [cytosol] + Putrescine [cytosol] | several | 3.6.3.31 | fig_6666666_879901_peg_3706 or (fig_6666666_879901_peg_3701 and fig_6666666_879901_peg_3706) or (fig_6666666_879901_peg_3703 and fig_6666666_879901_peg_3704 and fig_6666666_879901_peg_3706) or (fig_6666666_879901_peg_3704 and fig_6666666_879901_peg_3705 and fig_6666666_879901_peg_3706) or (fig_6666666_879901_peg_1899 and fig_6666666_879901_peg_3701 and fig_6666666_879901_peg_3705 and fig_6666666_879901_peg_3706) | -
Raffinose transport in via proton symport | H+ [extracellular space] + Raffinose [extracellular space] => H+ [cytosol] + Raffinose [cytosol] | several | - | - | -
Ferredoxin:NAD oxidoreductase ( 2 protons traslocation) | 3 H+ [cytosol] + Nicotinamide adenine dinucleotide [cytosol] + Ferredoxin (reduced form 4:2) [cytosol] => Nicotinamide adenine dinucleotide - reduced [cytosol] + 2 H+ [extracellular space] + Ferredoxin (oxidized form 4:2) [cytosol] | several | - | fig_6666666_879901_peg_1121 | -
Salicin transport via PEP:Pyr PTS | Phosphoenolpyruvate [cytosol] + Salicin [extracellular space] => Pyruvate [cytosol] + Salicin 6-phosphate [cytosol] | several | - | fig_6666666_879901_peg_1610 and fig_6666666_879901_peg_3672 | -
L-serine transport via ABC system (periplasm) | ATP [cytosol] + H2O [cytosol] + L-Serine [periplasm] => ADP [cytosol] + H+ [cytosol] + Phosphate [cytosol] + L-Serine [cytosol] | several | - | fig_6666666_879901_peg_805 and fig_6666666_879901_peg_806 and fig_6666666_879901_peg_807 and fig_6666666_879901_peg_808 and fig_6666666_879901_peg_809 | -
Sulfate transport in via proton symport | H+ [extracellular space] + Sulfate [extracellular space] => H+ [cytosol] + Sulfate [cytosol] | several | - | fig_6666666_879901_peg_2694 or fig_6666666_879901_peg_271 | -
Spermidine transport via ABC system | ATP [cytosol] + H2O [cytosol] + Spermidine [extracellular space] => ADP [cytosol] + H+ [cytosol] + Phosphate [cytosol] + Spermidine [cytosol] | several | 3.6.3.31 | fig_6666666_879901_peg_3706 or (fig_6666666_879901_peg_3703 and fig_6666666_879901_peg_3706) or (fig_6666666_879901_peg_3703 and fig_6666666_879901_peg_3704 and fig_6666666_879901_peg_3706) or (fig_6666666_879901_peg_3704 and fig_6666666_879901_peg_3705 and fig_6666666_879901_peg_3706) or (fig_6666666_879901_peg_1899 and fig_6666666_879901_peg_3701 and fig_6666666_879901_peg_3705 and fig_6666666_879901_peg_3706) | -
Sulfur diffusion | Sulfur [extracellular space] <=> Sulfur [cytosol] | several | - | none (spontaneous) | -
Sucrose transport via PEP:Pyr PTS | Phosphoenolpyruvate [cytosol] + Sucrose [extracellular space] => Pyruvate [cytosol] + Sucrose 6-phosphate [cytosol] | several | - | fig_6666666_879901_peg_1610 or (fig_6666666_879901_peg_1610 and fig_6666666_879901_peg_3672) | -
Sucrose ABC transporter (periplasm) | ATP [cytosol] + H2O [cytosol] + Sucrose [periplasm] => ADP [cytosol] + H+ [cytosol] + Phosphate [cytosol] + Sucrose [cytosol] | several | - | fig_6666666_879901_peg_1039 and fig_6666666_879901_peg_1072 | -
Sulfate transport via ABC system | ATP [cytosol] + H2O [cytosol] + Sulfate [extracellular space] => ADP [cytosol] + H+ [cytosol] + Phosphate [cytosol] + Sulfate [cytosol] | several | 3.6.3.25 | fig_6666666_879901_peg_1900 or fig_6666666_879901_peg_271 or fig_6666666_879901_peg_3661 or (fig_6666666_879901_peg_2395 and fig_6666666_879901_peg_511 and fig_6666666_879901_peg_512 and fig_6666666_879901_peg_513) or (fig_6666666_879901_peg_511 and fig_6666666_879901_peg_512 and fig_6666666_879901_peg_513 and fig_6666666_879901_peg_514) | -
Taurine transport via ABC system | ATP [cytosol] + H2O [cytosol] + Taurine [extracellular space] => ADP [cytosol] + H+ [cytosol] + Phosphate [cytosol] + Taurine [cytosol] | several | 3.6.3.36 | fig_6666666_879901_peg_2732 | -
Thiamine transport via ABC system | ATP [cytosol] + H2O [cytosol] + Thiamin [extracellular space] => ADP [cytosol] + H+ [cytosol] + Phosphate [cytosol] + Thiamin [cytosol] | several | - | fig_6666666_879901_peg_1900 | -
Thymidine transport in via proton symport | H+ [extracellular space] + Thymidine [extracellular space] => H+ [cytosol] + Thymidine [cytosol] | several | - | fig_6666666_879901_peg_2214 | -
Trehalose  transport via ABC system | ATP [cytosol] + H2O [cytosol] + Trehalose [extracellular space] => ADP [cytosol] + H+ [cytosol] + Phosphate [cytosol] + Trehalose [cytosol] | several | - | fig_6666666_879901_peg_2650 and fig_6666666_879901_peg_2651 and fig_6666666_879901_peg_3754 | -
Trehalose transport via PEP:Pyr PTS | Phosphoenolpyruvate [cytosol] + Trehalose [extracellular space] => Pyruvate [cytosol] + Alpha,alpha'-Trehalose 6-phosphate [cytosol] | several | 2.7.1.69 | fig_6666666_879901_peg_1610 or (fig_6666666_879901_peg_1610 and fig_6666666_879901_peg_3672) | -
Thiosulfate transport via ABC system | ATP [cytosol] + H2O [cytosol] + Thiosulfate [extracellular space] => ADP [cytosol] + H+ [cytosol] + Phosphate [cytosol] + Thiosulfate [cytosol] | several | 3.6.3.25 | fig_6666666_879901_peg_1900 or fig_6666666_879901_peg_271 or fig_6666666_879901_peg_3661 or (fig_6666666_879901_peg_511 and fig_6666666_879901_peg_512 and fig_6666666_879901_peg_513) or (fig_6666666_879901_peg_511 and fig_6666666_879901_peg_512 and fig_6666666_879901_peg_513 and fig_6666666_879901_peg_514) | -
Tetradecanoate transport via proton symport | H+ [extracellular space] + Tetradecanoate (n-C14:0) [extracellular space] => H+ [cytosol] + Tetradecanoate (n-C14:0) [cytosol] | several | - | fig_6666666_879901_peg_2263 | -
Uracil transport in via proton symport | H+ [extracellular space] + Uracil [extracellular space] => H+ [cytosol] + Uracil [cytosol] | several | - | fig_6666666_879901_peg_1035 or fig_6666666_879901_peg_1173 or fig_6666666_879901_peg_1174 | -
Urate permease | H+ [extracellular space] + Urate [extracellular space] <=> H+ [cytosol] + Urate [cytosol] | several | - | fig_6666666_879901_peg_3044 or fig_6666666_879901_peg_3327 | -
L-valine transport via ABC system | ATP [cytosol] + H2O [cytosol] + L-Valine [extracellular space] => ADP [cytosol] + H+ [cytosol] + Phosphate [cytosol] + L-Valine [cytosol] | several | - | fig_6666666_879901_peg_425 or (fig_6666666_879901_peg_422 and fig_6666666_879901_peg_423 and fig_6666666_879901_peg_424 and fig_6666666_879901_peg_425 and fig_6666666_879901_peg_806) | -
Xanthine transport in via proton symport | H+ [extracellular space] + Xanthine [extracellular space] => H+ [cytosol] + Xanthine [cytosol] | several | - | fig_6666666_879901_peg_2973 or fig_6666666_879901_peg_3044 | -
D-xylose transport via ABC system | ATP [cytosol] + H2O [cytosol] + D-Xylose [extracellular space] => ADP [cytosol] + H+ [cytosol] + Phosphate [cytosol] + D-Xylose [cytosol] | several | - | (fig_6666666_879901_peg_192 and fig_6666666_879901_peg_265) or (fig_6666666_879901_peg_2950 and fig_6666666_879901_peg_3969) or (fig_6666666_879901_peg_2650 and fig_6666666_879901_peg_2651 and fig_6666666_879901_peg_3754) or (fig_6666666_879901_peg_2950 and fig_6666666_879901_peg_3078 and fig_6666666_879901_peg_3966) | -
D-xylose transport in via proton symport | H+ [extracellular space] + D-Xylose [extracellular space] => H+ [cytosol] + D-Xylose [cytosol] | several | - | fig_6666666_879901_peg_557 | -
Zinc transport via ABC system | ATP [cytosol] + H2O [cytosol] + Zinc [extracellular space] => ADP [cytosol] + H+ [cytosol] + Phosphate [cytosol] + Zinc [cytosol] | several | 3.6.3.5 | fig_6666666_879901_peg_1682 or fig_6666666_879901_peg_2732 or fig_6666666_879901_peg_3340 or (fig_6666666_879901_peg_783 and fig_6666666_879901_peg_784 and fig_6666666_879901_peg_785) | -
Acetoin transport via ABC system | ATP [cytosol] + H2O [cytosol] + R Acetoin [extracellular space] => ADP [cytosol] + H+ [cytosol] + Phosphate [cytosol] + R Acetoin [cytosol] | several | - | fig_6666666_879901_peg_1952 and fig_6666666_879901_peg_2737 | -
Acetoin efflux  via ABC system | ATP [cytosol] + H2O [cytosol] + R Acetoin [cytosol] => ADP [cytosol] + H+ [cytosol] + Phosphate [cytosol] + R Acetoin [extracellular space] | several | - | fig_6666666_879901_peg_1952 and fig_6666666_879901_peg_2737 | -
D-ribose transport via ABC system | ATP [cytosol] + H2O [cytosol] + D-Ribose [extracellular space] => ADP [cytosol] + H+ [cytosol] + Phosphate [cytosol] + D-Ribose [cytosol] | several | 3.6.3.17 | fig_6666666_879901_peg_1807 or fig_6666666_879901_peg_3967 or (fig_6666666_879901_peg_2949 and fig_6666666_879901_peg_2950) or (fig_6666666_879901_peg_1802 and fig_6666666_879901_peg_1807 and fig_6666666_879901_peg_2949) or (fig_6666666_879901_peg_2650 and fig_6666666_879901_peg_2651 and fig_6666666_879901_peg_3754) or (fig_6666666_879901_peg_1807 and fig_6666666_879901_peg_1808 and fig_6666666_879901_peg_2949 and fig_6666666_879901_peg_3110) | -
D ribose transport out via ABC system | ATP [cytosol] + H2O [cytosol] + D-Ribose [cytosol] => ADP [cytosol] + H+ [cytosol] + Phosphate [cytosol] + D-Ribose [extracellular space] | several | - | fig_6666666_879901_peg_1807 and fig_6666666_879901_peg_1808 and fig_6666666_879901_peg_2949 and fig_6666666_879901_peg_3110 | -